adenosylcobalamin biosynthesis II (aerobic) in Burkholderia cepacia
Subsystem of 292.0 (lanl/friendlyNets), a genome-scale metabolic model of Burkholderia cepacia. It holds 3 reactions and 4 genes.
The model file names no subsystems; reactions are grouped by the subsystem or pathway that their identifiers have in BiGG, VMH, KEGG or MetaCyc, so a group may be only a fragment of its pathway.

reaction | equation | compartment | EC | gene rule | PMID
S-adenosyl-L-methionine:uroporphyrinogen-III C-methyltransferase | S-Adenosyl-L-methionine + UroporphyrinogenIII <=> Precorrin 1 + S-Adenosyl-homocysteine + H+ | cytosol | 2.1.1.107 | WP_069253920.1 or WP_027786710.1 or WP_069255174.1 | -
S-adenosyl-L-methionine:precorrin-1 C-methyltransferase | S-Adenosyl-L-methionine + Precorrin 1 <=> S-Adenosyl-homocysteine + Precorrin 2 | cytosol | 2.1.1.107 | WP_069253920.1 or WP_027786710.1 or WP_069255174.1 | -
rxn41287_c0 | O2 + FMNH2 <=> dialurate + H+ + D-Erythrose4-phosphate + Dimethylbenzimidazole | cytosol | 1.13.11.79 | WP_069253256.1 or WP_069253256.1 | -